Reactions with no subsystem in Agrobacterium fabrum str. C58 (part 2 of 3)
Subsystem of Agrobacterium tumefaciens str. C58 (ModelSEED/ProjectNotebooks), a genome-scale metabolic model of Agrobacterium fabrum str. C58. It holds 404 reactions and 288 genes.

- 2 H+ + Diisohexadecanoylphosphatidylserine <=> CO2 + Diisohexadecanoylphosphatidylethanolamine in the cytosol. isohexadecanoyl-phosphatidylserine decarboxylase (EC 4.1.1.65), encoded by peg_2163.
- Glycerol-3-phosphate + CDP-1,2-diisohexadecanoylglycerol <=> Diisohexadecanoylphosphatidylglycerophosphate + CMP in the cytosol. isohexadecanoyl-CDPdiacylglycerol:sn-glycerol-3-phosphate 3-phosphatidyltransferase (EC 2.7.8.5), encoded by peg_2364.
- ATP + 1,2-Diisohexadecanoyl-sn-glycerol <=> ADP + 1,2-diisohexadecanoyl-sn-glycerol 3-phosphate in the cytosol. isohexadecanoyl-Diacylglycerol kinase (EC 2.7.1.107), encoded by peg_248.
- CoA + Myristoyl-ACP <=> ACP + Myristoyl-CoA in the cytosol. tetradecanoyl-ACP:[acyl-carrier-protein] transferase, encoded by peg_2194.
- 1-tetradecanoyl-sn-glycerol 3-phosphate + Myristoyl-CoA => CoA + 1,2-ditetradecanoyl-sn-glycerol 3-phosphate in the cytosol. myristoyl-1-acylglycerol-3-phosphate O-acyltransferase (EC 2.3.1.51), encoded by peg_809.
- 1,2-Diacyl-sn-glycerol ditetradecanoyl + ATP <=> ADP + 1,2-ditetradecanoyl-sn-glycerol 3-phosphate in the cytosol. diacylglycerol kinase (n-C14:0) (EC 2.7.1.107), encoded by peg_248.
- CTP + 1,2-ditetradecanoyl-sn-glycerol 3-phosphate <=> PPi + CDP-1,2-ditetradecanoylglycerol in the cytosol. CDP-diacylglycerol synthetase (n-C14:0) (EC 2.7.7.41), encoded by peg_1720.
- L-Serine + CDP-1,2-ditetradecanoylglycerol => CMP + H+ + phosphatidylserine ditetradecanoyl in the cytosol. Phosphatidylserine syntase (n-C14:0) (EC 2.7.8.8), encoded by peg_2162.
- 2 H+ + phosphatidylserine ditetradecanoyl <=> CO2 + phosphatidylethanolamine ditetradecanoyl in the cytosol. Phosphatidylserine decarboxylase (n-C14:0) (EC 4.1.1.65), encoded by peg_2163.
- Glycerol-3-phosphate + Myristoyl-CoA => 1-tetradecanoyl-sn-glycerol 3-phosphate + CoA in the cytosol. myristoyl-glycerol-3-phosphate O-acyltransferase (EC 2.3.1.15), encoded by peg_2477 and peg_600.
- 1-tetradecanoyl-sn-glycerol 3-phosphate + Myristoyl-ACP => ACP + 1,2-ditetradecanoyl-sn-glycerol 3-phosphate in the cytosol. 1-tetradecanoyl-sn-glycerol 3-phosphate O-acyltransferase (n-C14:0) (EC 2.3.1.51), encoded by peg_809.
- CoA + Octodecanoyl-ACP <=> strcoa + ACP in the cytosol. stearyl-ACP:[acyl-carrier-protein] transferase (EC 2.3.1.3), encoded by peg_2194.
- strcoa + 1-octadecanoyl-sn-glycerol 3-phosphate => 1,2-dioctadecanoyl-sn-glycerol 3-phosphate + CoA in the cytosol. stearoyl-1-acylglycerol-3-phosphate O-acyltransferase (EC 2.3.1.51), encoded by peg_809.
- 1,2-Diacyl-sn-glycerol dioctadecanoyl + ATP <=> 1,2-dioctadecanoyl-sn-glycerol 3-phosphate + ADP in the cytosol. diacylglycerol kinase (n-C18:0) (EC 2.7.1.107), encoded by peg_248.
- CTP + 1,2-dioctadecanoyl-sn-glycerol 3-phosphate <=> PPi + CDP-1,2-dioctadecanoylglycerol in the cytosol. CDP-diacylglycerol synthetase (n-C18:0) (EC 2.7.7.41), encoded by peg_1720.
- L-Serine + CDP-1,2-dioctadecanoylglycerol => CMP + H+ + phosphatidylserine dioctadecanoyl in the cytosol. Phosphatidylserine syntase (n-C18:0) (EC 2.7.8.8), encoded by peg_2162.
- 2 H+ + phosphatidylserine dioctadecanoyl <=> CO2 + phosphatidylethanolamine dioctadecanoyl in the cytosol. Phosphatidylserine decarboxylase (n-C18:0) (EC 4.1.1.65), encoded by peg_2163.
- Isobutyryl-CoA + ACP <=> CoA + isobutyryl-ACP in the cytosol. 2-methylpropionyl-CoA:[acyl-carrier-protein] transferase (EC 2.3.1.0), encoded by peg_2194.
- H+ + Malonyl-acyl-carrierprotein- + isobutyryl-ACP => CO2 + 4-methyl-3-oxo-pentanoyl-ACP + ACP in the cytosol. 2-methylpropionyl-ACP:malonyl-[acyl-carrier-protein] C-acyltransferase (decarboxylating) (EC 2.3.1.0), encoded by peg_2478 or peg_2333 or peg_2645.
- 4-methyl-3-oxo-pentanoyl-ACP + NADPH + H+ <=> 4-methyl-3-hydroxy-pentanoyl-ACP + NADP in the cytosol. 4-methyl-3-oxo-pentanoyl-ACP:NADP+ oxidoreductase (EC 1.1.1.0), encoded by peg_2331 or peg_4754 or peg_3981.
- 4-methyl-3-hydroxy-pentanoyl-ACP <=> H2O + 4-methyl-trans-pent-2-enoyl-ACP in the cytosol. 4-methyl-3-hydroxy-pentanoyl-ACP hydro-lyase (EC 4.2.1.0), encoded by peg_1724.
- NADH + 4-methyl-trans-pent-2-enoyl-ACP + H+ => 4-methyl-pentanoyl-ACP + NAD in the cytosol. 4-methyl-trans-pent-2-enoyl-ACP:NAD+ oxidoreductase (A-specific) (EC 1.3.1.0), encoded by peg_916 or peg_1118.
- 4-methyl-pentanoyl-ACP + H+ + Malonyl-acyl-carrierprotein- => CO2 + 6-methyl-3-oxo-heptanoyl-ACP + ACP in the cytosol. 4-methyl-pentanoyl-ACP:malonyl-[acyl-carrier-protein] C-acyltransferase (decarboxylating) (EC 2.3.1.0), encoded by peg_2478 or peg_2333 or peg_2645.
- NADPH + H+ + 6-methyl-3-oxo-heptanoyl-ACP <=> 6-methyl-3-hydroxy-heptanoyl-ACP + NADP in the cytosol. 6-methyl-3-oxo-heptanoyl-ACP:NADP+ oxidoreductase (EC 1.1.1.0), encoded by peg_2331 or peg_4754 or peg_3981.
- 6-methyl-3-hydroxy-heptanoyl-ACP <=> H2O + 6-methyl-trans-hept-2-enoyl-ACP in the cytosol. 6-methyl-3-hydroxy-heptanoyl-ACP hydro-lyase (EC 4.2.1.0), encoded by peg_1724.
- NADH + 6-methyl-trans-hept-2-enoyl-ACP + H+ => NAD + 6-methyl-heptanoyl-ACP in the cytosol. 6-methyl-trans-hept-2-enoyl-ACP:NAD+ oxidoreductase (A-specific) (EC 1.3.1.0), encoded by peg_916 or peg_1118.
- H+ + Malonyl-acyl-carrierprotein- + 6-methyl-heptanoyl-ACP => CO2 + 8-methyl-3-oxo-nonanoyl-ACP + ACP in the cytosol. 6-methyl-heptanoyl-ACP:malonyl-[acyl-carrier-protein] C-acyltransferase (decarboxylating) (EC 2.3.1.0), encoded by peg_2478 or peg_2333 or peg_2645.
- 8-methyl-3-oxo-nonanoyl-ACP + NADPH + H+ <=> 8-methyl-3-hydroxy-nonanoyl-ACP + NADP in the cytosol. 8-methyl-3-oxo-nonanoyl-ACP:NADP+ oxidoreductase (EC 1.1.1.0), encoded by peg_2331 or peg_4754 or peg_3981.
- 8-methyl-3-hydroxy-nonanoyl-ACP <=> H2O + 8-methyl-trans-non-2-enoyl-ACP in the cytosol. 8-methyl-3-hydroxy-nonanoyl-ACP hydro-lyase (EC 4.2.1.0), encoded by peg_1724.
- NADH + H+ + 8-methyl-trans-non-2-enoyl-ACP => 8-methyl-nonanoyl-ACP + NAD in the cytosol. 8-methyl-trans-non-2-enoyl-ACP:NAD+ oxidoreductase (A-specific) (EC 1.3.1.0), encoded by peg_916 or peg_1118.
- 8-methyl-nonanoyl-ACP + H+ + Malonyl-acyl-carrierprotein- => CO2 + ACP + 10-methyl-3-oxo-undecanoyl-ACP in the cytosol. 8-methyl-nonanoyl-ACP:malonyl-[acyl-carrier-protein] C-acyltransferase (decarboxylating) (EC 2.3.1.0), encoded by peg_2478 or peg_2333 or peg_2645.
- NADPH + H+ + 10-methyl-3-oxo-undecanoyl-ACP <=> 10-methyl-3-hydroxy-undecanoyl-ACP + NADP in the cytosol. 10-methyl-3-oxo-undecanoyl-ACP:NADP+ oxidoreductase (EC 1.1.1.0), encoded by peg_2331 or peg_4754 or peg_3981.
- 10-methyl-3-hydroxy-undecanoyl-ACP <=> H2O + 10-methyl-trans-undec-2-enoyl-ACP in the cytosol. 10-methyl-3-hydroxy-undecanoyl-ACP hydro-lyase (EC 4.2.1.0), encoded by peg_1724.
- NADH + H+ + 10-methyl-trans-undec-2-enoyl-ACP => 10-methyl-undecanoyl-ACP + NAD in the cytosol. 10-methyl-trans-undec-2-enoyl-ACP:NAD+ oxidoreductase (A-specific) (EC 1.3.1.0), encoded by peg_916 or peg_1118.
- 10-methyl-undecanoyl-ACP + H+ + Malonyl-acyl-carrierprotein- => CO2 + ACP + 12-methyl-3-oxo-tridecanoyl-ACP in the cytosol. 10-methyl-undecanoyl-ACP:malonyl-[acyl-carrier-protein] C-acyltransferase (decarboxylating) (EC 2.3.1.0), encoded by peg_2478 or peg_2333 or peg_2645.
- NADPH + H+ + 12-methyl-3-oxo-tridecanoyl-ACP <=> 12-methyl-3-hydroxy-tridecanoyl-ACP + NADP in the cytosol. 12-methyl-3-oxo-tridecanoyl-ACP:NADP+ oxidoreductase (EC 1.1.1.0), encoded by peg_2331 or peg_4754 or peg_3981.
- 12-methyl-3-hydroxy-tridecanoyl-ACP <=> H2O + 12-methyl-trans-tridec-2-enoyl-ACP in the cytosol. 12-methyl-3-hydroxy-tridecanoyl-ACP hydro-lyase (EC 4.2.1.0), encoded by peg_1724.
- NADH + H+ + 12-methyl-trans-tridec-2-enoyl-ACP => 12-methyl-tridecanoyl-ACP + NAD in the cytosol. 12-methyl-trans-tridec-2-enoyl-ACP:NAD+ oxidoreductase (A-specific) (EC 1.3.1.0), encoded by peg_916 or peg_1118.
- 12-methyl-tridecanoyl-ACP + H+ + Malonyl-acyl-carrierprotein- => CO2 + 14-methyl-3-oxo-pentadecanoyl-ACP + ACP in the cytosol. 12-methyl-tridecanoyl-ACP:malonyl-[acyl-carrier-protein] C-acyltransferase (decarboxylating) (EC 2.3.1.0), encoded by peg_2478 or peg_2333 or peg_2645.
- NADPH + H+ + 14-methyl-3-oxo-pentadecanoyl-ACP <=> 14-methyl-3-hydroxy-pentadecanoyl-ACP + NADP in the cytosol. 14-methyl-3-oxo-pentadecanoyl-ACP:NADP+ oxidoreductase (EC 1.1.1.0), encoded by peg_2331 or peg_4754 or peg_3981.
- 14-methyl-3-hydroxy-pentadecanoyl-ACP <=> H2O + 14-methyl-trans-pentadec-2-enoyl-ACP in the cytosol. 14-methyl-3-hydroxy-pentadecanoyl-ACP hydro-lyase (EC 4.2.1.0), encoded by peg_1724.
- NADPH + H+ + 14-methyl-trans-pentadec-2-enoyl-ACP => 14-methyl-pentadecanoyl-ACP + NADP in the cytosol. 14-methyl-trans-pentadec-2-enoyl-ACP:NADP+ oxidoreductase (A-specific) (EC 1.3.1.0), encoded by peg_5178 or peg_4670 or peg_4956.
- NADH + H+ + 14-methyl-trans-pentadec-2-enoyl-ACP => 14-methyl-pentadecanoyl-ACP + NAD in the cytosol. 14-methyl-trans-pentadec-2-enoyl-ACP:NAD+ oxidoreductase (A-specific) (EC 1.3.1.0), encoded by peg_916 or peg_1118.
- NADPH + H+ + 12-methyl-trans-tridec-2-enoyl-ACP => 12-methyl-tridecanoyl-ACP + NADP in the cytosol. 12-methyl-trans-tridec-2-enoyl-ACP:NADP+ oxidoreductase (A-specific) (EC 1.3.1.0), encoded by peg_5178 or peg_4670 or peg_4956.
- NADPH + H+ + 10-methyl-trans-undec-2-enoyl-ACP => 10-methyl-undecanoyl-ACP + NADP in the cytosol. 10-methyl-trans-undec-2-enoyl-ACP:NADP+ oxidoreductase (A-specific) (EC 1.3.1.0), encoded by peg_5178 or peg_4670 or peg_4956.
- NADPH + H+ + 8-methyl-trans-non-2-enoyl-ACP => 8-methyl-nonanoyl-ACP + NADP in the cytosol. 8-methyl-trans-non-2-enoyl-ACP:NADP+ oxidoreductase (A-specific) (EC 1.3.1.0), encoded by peg_5178 or peg_4670 or peg_4956.
- NADPH + 6-methyl-trans-hept-2-enoyl-ACP + H+ => NADP + 6-methyl-heptanoyl-ACP in the cytosol. 6-methyl-trans-hept-2-enoyl-ACP:NADP+ oxidoreductase (A-specific) (EC 1.3.1.0), encoded by peg_5178 or peg_4670 or peg_4956.
- NADPH + 4-methyl-trans-pent-2-enoyl-ACP + H+ => 4-methyl-pentanoyl-ACP + NADP in the cytosol. 4-methyl-trans-pent-2-enoyl-ACP:NADP+ oxidoreductase (A-specific) (EC 1.3.1.0), encoded by peg_5178 or peg_4670 or peg_4956.
- NADPH + H+ + 5-methyl-3-oxo-hexanoyl-ACP <=> NADP + 5-methyl-3-hydroxy-hexanoyl-ACP in the cytosol. 5-methyl-3-oxo-hexanoyl-ACP:NADP+ oxidoreductase (EC 1.1.1.0), encoded by peg_2331 or peg_4754 or peg_3981.
- 5-methyl-3-hydroxy-hexanoyl-ACP <=> H2O + 5-methyl-trans-hex-2-enoyl-ACP in the cytosol. 5-methyl-3-hydroxy-hexanoyl-ACP hydro-lyase (EC 4.2.1.0), encoded by peg_1724.
- 5-methyl-trans-hex-2-enoyl-ACP + NADPH + H+ => 5-methyl-hexanoyl-ACP + NADP in the cytosol. 5-methyl-trans-hex-2-enoyl-ACP:NADP+ oxidoreductase (A-specific) (EC 1.3.1.0), encoded by peg_5178 or peg_4670 or peg_4956.
- H+ + Malonyl-acyl-carrierprotein- + 5-methyl-hexanoyl-ACP => CO2 + 7-methyl-3-oxo-octanoyl-ACP + ACP in the cytosol. 5-methyl-hexanoyl-ACP:malonyl-[acyl-carrier-protein] C-acyltransferase (decarboxylating) (EC 2.3.1.0), encoded by peg_2478 or peg_2333 or peg_2645.
- NADPH + H+ + 7-methyl-3-oxo-octanoyl-ACP <=> 7-methyl-3-hydroxy-octanoyl-ACP + NADP in the cytosol. 7-methyl-3-oxo-octanoyl-ACP:NADP+ oxidoreductase (EC 1.1.1.0), encoded by peg_2331 or peg_4754 or peg_3981.
- 7-methyl-3-hydroxy-octanoyl-ACP <=> H2O + 7-methyl-trans-oct-2-enoyl-ACP in the cytosol. 7-methyl-3-hydroxy-octanoyl-ACP hydro-lyase (EC 4.2.1.0), encoded by peg_1724.
- NADPH + H+ + 7-methyl-trans-oct-2-enoyl-ACP => NADP + 7-methyl-octanoyl-ACP in the cytosol. 7-methyl-trans-oct-2-enoyl-ACP:NADP+ oxidoreductase (A-specific) (EC 1.3.1.0), encoded by peg_5178 or peg_4670 or peg_4956.
- H+ + Malonyl-acyl-carrierprotein- + 7-methyl-octanoyl-ACP => CO2 + 9-methyl-3-oxo-decanoyl-ACP + ACP in the cytosol. 7-methyl-octanoyl-ACP:malonyl-[acyl-carrier-protein] C-acyltransferase (decarboxylating) (EC 2.3.1.0), encoded by peg_2478 or peg_2333 or peg_2645.
- 9-methyl-3-oxo-decanoyl-ACP + NADPH + H+ <=> 9-methyl-3-hydroxy-decanoyl-ACP + NADP in the cytosol. 9-methyl-3-oxo-decanoyl-ACP:NADP+ oxidoreductase (EC 1.1.1.0), encoded by peg_2331 or peg_4754 or peg_3981.
- 9-methyl-3-hydroxy-decanoyl-ACP <=> H2O + 9-methyl-trans-dec-2-enoyl-ACP in the cytosol. 9-methyl-3-hydroxy-decanoyl-ACP hydro-lyase (EC 4.2.1.0), encoded by peg_1724.
- 9-methyl-trans-dec-2-enoyl-ACP + NADPH + H+ => 9-methyl-decanoyl-ACP + NADP in the cytosol. 9-methyl-trans-dec-2-enoyl-ACP:NADP+ oxidoreductase (A-specific) (EC 1.3.1.0), encoded by peg_5178 or peg_4670 or peg_4956.
- H+ + Malonyl-acyl-carrierprotein- + 9-methyl-decanoyl-ACP => CO2 + ACP + 11-methyl-3-oxo-dodecanoyl-ACP in the cytosol. 9-methyl-decanoyl-ACP:malonyl-[acyl-carrier-protein] C-acyltransferase (decarboxylating) (EC 2.3.1.0), encoded by peg_2478 or peg_2333 or peg_2645.
- NADPH + H+ + 11-methyl-3-oxo-dodecanoyl-ACP <=> NADP + 11-methyl-3-hydroxy-dodecanoyl-ACP in the cytosol. 11-methyl-3-oxo-dodecanoyl-ACP:NADP+ oxidoreductase (EC 1.1.1.0), encoded by peg_2331 or peg_4754 or peg_3981.
- 11-methyl-3-hydroxy-dodecanoyl-ACP <=> H2O + 11-methyl-trans-dodec-2-enoyl-ACP in the cytosol. 11-methyl-3-hydroxy-dodecanoyl-ACP hydro-lyase (EC 4.2.1.0), encoded by peg_1724.
- NADPH + 11-methyl-trans-dodec-2-enoyl-ACP + H+ => 11-methyl-dodecanoyl-ACP + NADP in the cytosol. 11-methyl-trans-dodec-2-enoyl-ACP:NADP+ oxidoreductase (A-specific) (EC 1.3.1.0), encoded by peg_5178 or peg_4670 or peg_4956.
- H+ + Malonyl-acyl-carrierprotein- + 11-methyl-dodecanoyl-ACP => CO2 + 13-methyl-3-oxo-tetra-decanoyl-ACP + ACP in the cytosol. 11-methyl-dodecanoyl-ACP:malonyl-[acyl-carrier-protein] C-acyltransferase (decarboxylating) (EC 2.3.1.0), encoded by peg_2478 or peg_2333 or peg_2645.
- NADPH + H+ + 13-methyl-3-oxo-tetra-decanoyl-ACP <=> 13-methyl-3-hydroxy-tetra-decanoyl-ACP + NADP in the cytosol. 13-methyl-3-oxo-tetra-decanoyl-ACP:NADP+ oxidoreductase (EC 1.1.1.0), encoded by peg_2331 or peg_4754 or peg_3981.
- 13-methyl-3-hydroxy-tetra-decanoyl-ACP <=> H2O + 13-methyl-trans-tetra-dec-2-enoyl-ACP in the cytosol. 13-methyl-3-hydroxy-tetra-decanoyl-ACP hydro-lyase (EC 4.2.1.0), encoded by peg_1724.
- NADH + 13-methyl-trans-tetra-dec-2-enoyl-ACP + H+ => 13-methyl-tetra-decanoyl-ACP + NAD in the cytosol. 13-methyl-trans-tetra-dec-2-enoyl-ACP:NAD+ oxidoreductase (A-specific) (EC 1.3.1.0), encoded by peg_916 or peg_1118.
- H+ + Malonyl-acyl-carrierprotein- + 13-methyl-tetra-decanoyl-ACP => CO2 + 15-methyl-3-oxo-hexa-decanoyl-ACP + ACP in the cytosol. 13-methyl-tetra-decanoyl-ACP:malonyl-[acyl-carrier-protein] C-acyltransferase (decarboxylating) (EC 2.3.1.0), encoded by peg_2478 or peg_2333 or peg_2645.
- NADPH + H+ + 15-methyl-3-oxo-hexa-decanoyl-ACP <=> NADP + 15-methyl-3-hydroxy-hexa-decanoyl-ACP in the cytosol. 15-methyl-3-oxo-hexa-decanoyl-ACP:NADP+ oxidoreductase (EC 1.1.1.0), encoded by peg_2331 or peg_4754 or peg_3981.
- 15-methyl-3-hydroxy-hexa-decanoyl-ACP <=> H2O + 15-methyl-trans-hexa-dec-2-enoyl-ACP in the cytosol. 15-methyl-3-hydroxy-hexa-decanoyl-ACP hydro-lyase (EC 4.2.1.0), encoded by peg_1724.
- NADH + H+ + 15-methyl-trans-hexa-dec-2-enoyl-ACP => 15-methyl-hexa-decanoyl-ACP + NAD in the cytosol. 15-methyl-trans-hexa-dec-2-enoyl-ACP:NAD+ oxidoreductase (A-specific) (EC 1.3.1.0), encoded by peg_916 or peg_1118.
- NADPH + H+ + 15-methyl-trans-hexa-dec-2-enoyl-ACP => 15-methyl-hexa-decanoyl-ACP + NADP in the cytosol. 15-methyl-trans-hexa-dec-2-enoyl-ACP:NADP+ oxidoreductase (A-specific) (EC 1.3.1.0), encoded by peg_5178 or peg_4670 or peg_4956.
- 13-methyl-trans-tetra-dec-2-enoyl-ACP + NADPH + H+ => NADP + 13-methyl-tetra-decanoyl-ACP in the cytosol. 13-methyl-trans-tetra-dec-2-enoyl-ACP:NADP+ oxidoreductase (A-specific) (EC 1.3.1.0), encoded by peg_5178 or peg_4670 or peg_4956.
- NADH + 11-methyl-trans-dodec-2-enoyl-ACP + H+ => 11-methyl-dodecanoyl-ACP + NAD in the cytosol. 11-methyl-trans-dodec-2-enoyl-ACP:NAD+ oxidoreductase (A-specific) (EC 1.3.1.0), encoded by peg_916 or peg_1118.
- NADH + 9-methyl-trans-dec-2-enoyl-ACP + H+ => 9-methyl-decanoyl-ACP + NAD in the cytosol. 9-methyl-trans-dec-2-enoyl-ACP:NAD+ oxidoreductase (A-specific) (EC 1.3.1.0), encoded by peg_916 or peg_1118.
- NADH + H+ + 7-methyl-trans-oct-2-enoyl-ACP => 7-methyl-octanoyl-ACP + NAD in the cytosol. 7-methyl-trans-oct-2-enoyl-ACP:NAD+ oxidoreductase (A-specific) (EC 1.3.1.0), encoded by peg_916 or peg_1118.
- NADH + 5-methyl-trans-hex-2-enoyl-ACP + H+ => 5-methyl-hexanoyl-ACP + NAD in the cytosol. 5-methyl-trans-hex-2-enoyl-ACP:NAD+ oxidoreductase (A-specific) (EC 1.3.1.0), encoded by peg_916 or peg_1118.
- 4-methyl-3-oxo-hexanoyl-ACP + NADPH + H+ <=> 4-methyl-3-hydroxy-hexanoyl-ACP + NADP in the cytosol. 4-methyl-3-oxo-hexanoyl-ACP:NADP+ oxidoreductase (EC 1.1.1.0), encoded by peg_2331 or peg_4754 or peg_3981.
- 4-methyl-3-hydroxy-hexanoyl-ACP <=> H2O + 4-methyl-trans-hex-2-enoyl-ACP in the cytosol. 4-methyl-3-hydroxy-hexanoyl-ACP hydro-lyase (EC 4.2.1.0), encoded by peg_1724.
- 4-methyl-trans-hex-2-enoyl-ACP + NADPH + H+ => 4-methyl-hexanoyl-ACP + NADP in the cytosol. 4-methyl-trans-hex-2-enoyl-ACP:NADP+ oxidoreductase (A-specific) (EC 1.3.1.0), encoded by peg_5178 or peg_4670 or peg_4956.
- H+ + 4-methyl-hexanoyl-ACP + Malonyl-acyl-carrierprotein- => CO2 + 6-methyl-3-oxo-octanoyl-ACP + ACP in the cytosol. 4-methyl-hexanoyl-ACP:malonyl-[acyl-carrier-protein] C-acyltransferase (decarboxylating) (EC 2.3.1.0), encoded by peg_2478 or peg_2333 or peg_2645.
- NADPH + H+ + 6-methyl-3-oxo-octanoyl-ACP <=> NADP + 6-methyl-3-hydroxy-octanoyl-ACP in the cytosol. 6-methyl-3-oxo-octanoyl-ACP:NADP+ oxidoreductase (EC 1.1.1.0), encoded by peg_2331 or peg_4754 or peg_3981.
- 6-methyl-3-hydroxy-octanoyl-ACP <=> H2O + 6-methyl-trans-oct-2-enoyl-ACP in the cytosol. 6-methyl-3-hydroxy-octanoyl-ACP hydro-lyase (EC 4.2.1.0), encoded by peg_1724.
- NADPH + H+ + 6-methyl-trans-oct-2-enoyl-ACP => 6-methyl-octanoyl-ACP + NADP in the cytosol. 6-methyl-trans-oct-2-enoyl-ACP:NADP+ oxidoreductase (A-specific) (EC 1.3.1.0), encoded by peg_5178 or peg_4670 or peg_4956.
- H+ + 6-methyl-octanoyl-ACP + Malonyl-acyl-carrierprotein- => CO2 + ACP + 8-methyl-3-oxo-decanoyl-ACP in the cytosol. 6-methyl-octanoyl-ACP:malonyl-[acyl-carrier-protein] C-acyltransferase (decarboxylating) (EC 2.3.1.0), encoded by peg_2478 or peg_2333 or peg_2645.
- NADPH + H+ + 8-methyl-3-oxo-decanoyl-ACP <=> NADP + 8-methyl-3-hydroxy-decanoyl-ACP in the cytosol. 8-methyl-3-oxo-decanoyl-ACP:NADP+ oxidoreductase (EC 1.1.1.0), encoded by peg_2331 or peg_4754 or peg_3981.
- 8-methyl-3-hydroxy-decanoyl-ACP <=> H2O + 8-methyl-trans-dec-2-enoyl-ACP in the cytosol. 8-methyl-3-hydroxy-decanoyl-ACP hydro-lyase (EC 4.2.1.0), encoded by peg_1724.
- NADPH + H+ + 8-methyl-trans-dec-2-enoyl-ACP => 8-methyl-decanoyl-ACP + NADP in the cytosol. 8-methyl-trans-dec-2-enoyl-ACP:NADP+ oxidoreductase (A-specific) (EC 1.3.1.0), encoded by peg_5178 or peg_4670 or peg_4956.
- H+ + Malonyl-acyl-carrierprotein- + 8-methyl-decanoyl-ACP => CO2 + 10-methyl-3-oxo-dodecanoyl-ACP + ACP in the cytosol. 8-methyl-decanoyl-ACP:malonyl-[acyl-carrier-protein] C-acyltransferase (decarboxylating) (EC 2.3.1.0), encoded by peg_2478 or peg_2333 or peg_2645.
- NADPH + H+ + 10-methyl-3-oxo-dodecanoyl-ACP <=> 10-methyl-3-hydroxy-dodecanoyl-ACP + NADP in the cytosol. 10-methyl-3-oxo-dodecanoyl-ACP:NADP+ oxidoreductase (EC 1.1.1.0), encoded by peg_2331 or peg_4754 or peg_3981.
- 10-methyl-3-hydroxy-dodecanoyl-ACP <=> H2O + 10-methyl-trans-dodec-2-enoyl-ACP in the cytosol. 10-methyl-3-hydroxy-dodecanoyl-ACP hydro-lyase (EC 4.2.1.0), encoded by peg_1724.
- 10-methyl-trans-dodec-2-enoyl-ACP + NADPH + H+ => 10-methyl-dodecanoyl-ACP + NADP in the cytosol. 10-methyl-trans-dodec-2-enoyl-ACP:NADP+ oxidoreductase (A-specific) (EC 1.3.1.0), encoded by peg_5178 or peg_4670 or peg_4956.
- 10-methyl-dodecanoyl-ACP + H+ + Malonyl-acyl-carrierprotein- => CO2 + 12-methyl-3-oxo-tetra-decanoyl-ACP + ACP in the cytosol. 10-methyl-dodecanoyl-ACP:malonyl-[acyl-carrier-protein] C-acyltransferase (decarboxylating) (EC 2.3.1.0), encoded by peg_2478 or peg_2333 or peg_2645.
- NADPH + H+ + 12-methyl-3-oxo-tetra-decanoyl-ACP <=> 12-methyl-3-hydroxy-tetra-decanoyl-ACP + NADP in the cytosol. 12-methyl-3-oxo-tetra-decanoyl-ACP:NADP+ oxidoreductase (EC 1.1.1.0), encoded by peg_2331 or peg_4754 or peg_3981.
- 12-methyl-3-hydroxy-tetra-decanoyl-ACP <=> H2O + 12-methyl-trans-tetra-dec-2-enoyl-ACP in the cytosol. 12-methyl-3-hydroxy-tetra-decanoyl-ACP hydro-lyase (EC 4.2.1.0), encoded by peg_1724.
- NADPH + H+ + 12-methyl-trans-tetra-dec-2-enoyl-ACP => 12-methyl-tetra-decanoyl-ACP + NADP in the cytosol. 12-methyl-trans-tetra-dec-2-enoyl-ACP:NADP+ oxidoreductase (A-specific) (EC 1.3.1.0), encoded by peg_5178 or peg_4670 or peg_4956.
- H+ + 12-methyl-tetra-decanoyl-ACP + Malonyl-acyl-carrierprotein- => CO2 + 14-methyl-3-oxo-hexa-decanoyl-ACP + ACP in the cytosol. 12-methyl-tetra-decanoyl-ACP:malonyl-[acyl-carrier-protein] C-acyltransferase (decarboxylating) (EC 2.3.1.0), encoded by peg_2478 or peg_2333 or peg_2645.
- 14-methyl-3-oxo-hexa-decanoyl-ACP + NADPH + H+ <=> 14-methyl-3-hydroxy-hexa-decanoyl-ACP + NADP in the cytosol. 14-methyl-3-oxo-hexa-decanoyl-ACP:NADP+ oxidoreductase (EC 1.1.1.0), encoded by peg_2331 or peg_4754 or peg_3981.
- 14-methyl-3-hydroxy-hexa-decanoyl-ACP <=> H2O + 14-methyl-trans-hexa-dec-2-enoyl-ACP in the cytosol. 14-methyl-3-hydroxy-hexa-decanoyl-ACP hydro-lyase (EC 4.2.1.0), encoded by peg_1724.
- NADPH + H+ + 14-methyl-trans-hexa-dec-2-enoyl-ACP => NADP + 14-methyl-hexa-decanoyl-ACP in the cytosol. 14-methyl-trans-hexa-dec-2-enoyl-ACP:NADP+ oxidoreductase (A-specific) (EC 1.3.1.0), encoded by peg_5178 or peg_4670 or peg_4956.
- NADH + H+ + 14-methyl-trans-hexa-dec-2-enoyl-ACP => 14-methyl-hexa-decanoyl-ACP + NAD in the cytosol. 14-methyl-trans-hexa-dec-2-enoyl-ACP:NAD+ oxidoreductase (A-specific) (EC 1.3.1.0), encoded by peg_916 or peg_1118.
- NADH + H+ + 12-methyl-trans-tetra-dec-2-enoyl-ACP => 12-methyl-tetra-decanoyl-ACP + NAD in the cytosol. 12-methyl-trans-tetra-dec-2-enoyl-ACP:NAD+ oxidoreductase (A-specific) (EC 1.3.1.0), encoded by peg_916 or peg_1118.
- NADH + 10-methyl-trans-dodec-2-enoyl-ACP + H+ => 10-methyl-dodecanoyl-ACP + NAD in the cytosol. 10-methyl-trans-dodec-2-enoyl-ACP:NAD+ oxidoreductase (A-specific) (EC 1.3.1.0), encoded by peg_916 or peg_1118.
- NADH + H+ + 8-methyl-trans-dec-2-enoyl-ACP => 8-methyl-decanoyl-ACP + NAD in the cytosol. 8-methyl-trans-dec-2-enoyl-ACP:NAD+ oxidoreductase (A-specific) (EC 1.3.1.0), encoded by peg_916 or peg_1118.
- NADH + H+ + 6-methyl-trans-oct-2-enoyl-ACP => 6-methyl-octanoyl-ACP + NAD in the cytosol. 6-methyl-trans-oct-2-enoyl-ACP:NAD+ oxidoreductase (A-specific) (EC 1.3.1.0), encoded by peg_916 or peg_1118.
- NADH + 4-methyl-trans-hex-2-enoyl-ACP + H+ => 4-methyl-hexanoyl-ACP + NAD in the cytosol. 4-methyl-trans-hex-2-enoyl-ACP:NAD+ oxidoreductase (A-specific) (EC 1.3.1.0), encoded by peg_916 or peg_1118.
- Octadecanoyl-ACP + 1-octadecanoyl-sn-glycerol 3-phosphate => 1,2-dioctadecanoyl-sn-glycerol 3-phosphate + ACP in the cytosol. 1-octadecanoyl-sn-glycerol 3-phosphate O-acyltransferase (n-C18:0) (EC 2.3.1.51), encoded by peg_809.
- H2O + 1-octadecanoyl-sn-glycerol 3-phosphate <=> ocdca + H+ + Glycerol-3-phosphate in the cytosol. Lysophospholipase L1 (2-acylglycerophosphotidate, n-C18:0) (periplasm) (EC 3.1.1.5), encoded by peg_3202 or peg_493.
- Glycerol-3-phosphate + Hexadecenoyl-ACP => 1-hexadec-9-enoyl-sn-glycerol 3-phosphate + ACP in the cytosol. glycerol-3-phosphate acyltransferase (C16:1) (EC 2.3.1.15), encoded by peg_2477 and peg_600.
- 1-hexadec-9-enoyl-sn-glycerol 3-phosphate + Hexadecenoyl-ACP => 1,2-dihexadec-9-enoyl-sn-glycerol 3-phosphate + ACP in the cytosol. 1-hexadec-7-enoyl-sn-glycerol 3-phosphate O-acyltransferase (n-C16:1) (EC 2.3.1.51), encoded by peg_809.
- 1,2-Diacyl-sn-glycerol dihexadec-9-enoyl + ATP <=> 1,2-dihexadec-9-enoyl-sn-glycerol 3-phosphate + ADP in the cytosol. diacylglycerol kinase (n-C16:1) (EC 2.7.1.107), encoded by peg_248.
- CTP + 1,2-dihexadec-9-enoyl-sn-glycerol 3-phosphate <=> PPi + CDP-1,2-dihexadec-9-enoylglycerol in the cytosol. CDP-diacylglycerol synthetase (n-C16:1) (EC 2.7.7.41), encoded by peg_1720.
- L-Serine + CDP-1,2-dihexadec-9-enoylglycerol => CMP + H+ + phosphatidylserine dihexadec-9-enoyl in the cytosol. Phosphatidylserine syntase (n-C16:1) (EC 2.7.8.8), encoded by peg_2162.
- 2 H+ + phosphatidylserine dihexadec-9-enoyl <=> CO2 + phosphatidylethanolamine dihexadec-9enoyl in the cytosol. Phosphatidylserine decarboxylase (n-C16:1) (EC 4.1.1.65), encoded by peg_2163.
- H2O + 1-hexadec-9-enoyl-sn-glycerol 3-phosphate <=> H+ + Glycerol-3-phosphate + hexadecenoate in the cytosol. Lysophospholipase L1 (2-acylglycerophosphotidate, n-C16:1) (periplasm) (EC 3.1.1.5), encoded by peg_3202 or peg_493.
- Glycerol-3-phosphate + Octadecenoyl-ACP => 1-octadec-11-enoyl-sn-glycerol 3-phosphate + ACP in the cytosol. glycerol-3-phosphate acyltransferase (C18:1) (EC 2.3.1.15), encoded by peg_2477 and peg_600.
- 1-octadec-11-enoyl-sn-glycerol 3-phosphate + Octadecenoyl-ACP => ACP + 1,2-dioctadec-11-enoyl-sn-glycerol 3-phosphate in the cytosol. 1-octadec-7-enoyl-sn-glycerol 3-phosphate O-acyltransferase (n-C18:1) (EC 2.3.1.51), encoded by peg_809.
- CTP + 1,2-dioctadec-11-enoyl-sn-glycerol 3-phosphate <=> PPi + CDP-1,2-dioctadec-11-enoylglycerol in the cytosol. CDP-diacylglycerol synthetase (n-C18:1) (EC 2.7.7.41), encoded by peg_1720.
- L-Serine + CDP-1,2-dioctadec-11-enoylglycerol => phosphatidylserine dioctadec-11-enoyl + CMP + H+ in the cytosol. Phosphatidylserine syntase (n-C18:1) (EC 2.7.8.8), encoded by peg_2162.
- phosphatidylserine dioctadec-11-enoyl + 2 H+ <=> CO2 + phosphatidylethanolamine dioctadec-11-enoyl in the cytosol. Phosphatidylserine decarboxylase (n-C18:1) (EC 4.1.1.65), encoded by peg_2163.
- ATP + 1,2-Diacyl-sn-glycerol dioctadec-11-enoyl <=> ADP + 1,2-dioctadec-11-enoyl-sn-glycerol 3-phosphate in the cytosol. diacylglycerol kinase (n-C18:1) (EC 2.7.1.107), encoded by peg_248.
- H2O + 1-octadec-11-enoyl-sn-glycerol 3-phosphate <=> octadecenoate + H+ + Glycerol-3-phosphate in the cytosol. Lysophospholipase L1 (2-acylglycerophosphotidate, n-C18:1) (periplasm) (EC 3.1.1.5), encoded by peg_3202 or peg_493.
- Dodecanoyl-ACP + Glycerol-3-phosphate => 1-dodecanoyl-sn-glycerol 3-phosphate + ACP in the cytosol. glycerol-3-phosphate acyltransferase (C12:0) (EC 2.3.1.15), encoded by peg_2477 and peg_600.
- Dodecanoyl-ACP + 1-dodecanoyl-sn-glycerol 3-phosphate => ACP + 1,2-didodecanoyl-sn-glycerol 3-phosphate in the cytosol. 1-tetradecanoyl-sn-glycerol 3-phosphate O-acyltransferase (n-C12:0) (EC 2.3.1.51), encoded by peg_809.
- ATP + 1,2-Diacyl-sn-glycerol didodecanoyl <=> ADP + 1,2-didodecanoyl-sn-glycerol 3-phosphate in the cytosol. diacylglycerol kinase (n-C12:0) (EC 2.7.1.107), encoded by peg_248.
- CTP + 1,2-didodecanoyl-sn-glycerol 3-phosphate <=> CDP-1,2-didodecanoylglycerol + PPi in the cytosol. CDP-diacylglycerol synthetase (n-C12:0) (EC 2.7.7.41), encoded by peg_1720.
- CDP-1,2-didodecanoylglycerol + L-Serine => CMP + H+ + phosphatidylserine didodecanoyl in the cytosol. Phosphatidylserine syntase (n-C12:0) (EC 2.7.8.8), encoded by peg_2162.
- 2 H+ + phosphatidylserine didodecanoyl <=> CO2 + phosphatidylethanolamine didodecanoyl in the cytosol. Phosphatidylserine decarboxylase (n-C12:0) (EC 4.1.1.65), encoded by peg_2163.
- Tetradecenoyl-ACP + Glycerol-3-phosphate => 1-tetradec-7-enoyl-sn-glycerol 3-phosphate + ACP in the cytosol. glycerol-3-phosphate acyltransferase (C14:1) (EC 2.3.1.15), encoded by peg_2477 and peg_600.
- 1-tetradec-7-enoyl-sn-glycerol 3-phosphate + Tetradecenoyl-ACP => ACP + 1,2-ditetradec-7-enoyl-sn-glycerol 3-phosphate in the cytosol. 1-tetradec-7-enoyl-sn-glycerol 3-phosphate O-acyltransferase (n-C14:1) (EC 2.3.1.51), encoded by peg_809.
- 1,2-Diacyl-sn-glycerol ditetradec-7-enoyl + ATP <=> ADP + 1,2-ditetradec-7-enoyl-sn-glycerol 3-phosphate in the cytosol. diacylglycerol kinase (n-C14:1) (EC 2.7.1.107), encoded by peg_248.
- CTP + 1,2-ditetradec-7-enoyl-sn-glycerol 3-phosphate <=> PPi + CDP-1,2-ditetradec-7-enoylglycerol in the cytosol. CDP-diacylglycerol synthetase (n-C14:1) (EC 2.7.7.41), encoded by peg_1720.
- L-Serine + CDP-1,2-ditetradec-7-enoylglycerol => CMP + H+ + phosphatidylserine ditetradec-7-enoyl in the cytosol. Phosphatidylserine syntase (n-C14:1) (EC 2.7.8.8), encoded by peg_2162.